One subsystem of filtered-Reactions.tbl (DriesClose/Validation-PaRMMoSaHN), a genome-scale metabolic model of an organism or community that the file does not name: 4 reactions and 1 gene.

reaction | equation | compartment | EC | gene rule | PMID
rxn03391 | S-Adenosyl-L-methionine + 2-Hexaprenyl-6-methoxy-1,4-benzoquinone -> H+ + S-Adenosyl-homocysteine + 2-Hexaprenyl-3-methyl-6-methoxy-1,4-benzoquinone | cytosol | 2.1.1.201 | EABAIN_09005 | -
rxn03397_c0 | S-Adenosyl-L-methionine + 2-Octaprenyl-6-methoxy-1,4-benzoquinone -> H+ + S-Adenosyl-homocysteine + 2-Octaprenyl-3-methyl-6-methoxy-1,4-benzoquinone | cytosol | 2.1.1.201 | EABAIN_09005 | -
2-Octaprenyl-6-methoxy-benzoquinol methylase | S-Adenosyl-L-methionine + 2-Octaprenyl-6-methoxy-1,4-benzoquinol -> H+ + S-Adenosyl-homocysteine + 2-Octaprenyl3-methyl-6-methoxy- 1,4-benzoquinol | cytosol | 2.1.1.201 | EABAIN_09005 | -
R08774 | S-Adenosyl-L-methionine + 2-Polyprenyl-6-methoxy-1,4-benzoquinone -> H+ + S-Adenosyl-homocysteine + 2-Polyprenyl-3-methyl-6-methoxy-1,4-benzoquinone | cytosol | 2.1.1.201 | EABAIN_09005 | -

Subsystem: ubiquinol-8 biosynthesis (eukaryotic)